Model Exported from COBRA Toolbox (emilpaulitz/PCM): MetaCyc:L-arginine degradation I (arginase pathway)
Organism: an organism or community that the file does not name
4 reactions and 1 gene.

reaction | equation | compartment | EC | gene rule | PMID
L-arginine amidinohydrolase | H2O, water + L-Arginine + 0.00931979 prot_Q9ZPF5 => L-Ornithine + Urea | chloroplast | 3.5.3.1 | At4g08870 | -
L-arginine amidinohydrolase (reversible) | L-Ornithine + Urea + 0.00931979 prot_Q9ZPF5 => H2O, water + L-Arginine | chloroplast | 3.5.3.1 | At4g08870 | -
L-ornithine:2-oxo-acid aminotransferase | alpha-Ketoglutarate, 2-Oxoglutarate + L-Ornithine + H+, proton + 0.447825 prot_standard => Glutamate + L-glutamic | chloroplast | 2.6.1.13 | - | -
L-ornithine:2-oxo-acid aminotransferase (reversible) | Glutamate + L-glutamic + 0.447825 prot_standard => alpha-Ketoglutarate, 2-Oxoglutarate + L-Ornithine + H+, proton | chloroplast | 2.6.1.13 | - | -